Galactose metabolism in Brevibacillus agri 5 2
Subsystem of AGORA2 Brevibacillus agri 5 2, a genome-scale metabolic model of Brevibacillus agri 5 2, version 2.01. It holds 4 reactions and 6 genes.

1. 2-dehydro-3-deoxy-6-phosphogalactonate aldolase, EC 4.1.2.21
   2-Dehydro-3-deoxy-D-galactonate 6-phosphate ⇌ Glyceraldehyde 3-phosphate + Pyruvate  (cytosol)
   Genes: g.240096.CDS.59

2. Galactose-1-Phosphate Uridylyltransferase, EC 2.7.7.10, 2.7.7.64
   D-galactopyranose 1-phosphate + H+ + UTP ⇌ Diphosphate + UDP-D-galactose(2-)  (cytosol)
   Genes: g.240096.CDS.1771

3. UDPglucose 4-Epimerase, EC 5.1.3.2
   UDPglucose ⇌ UDP-D-galactose(2-)  (cytosol)
   Genes: g.240096.CDS.4767 or g.240096.CDS.4520 or g.240096.CDS.3926 or g.240096.CDS.661

4. UTP-glucose-1-phosphate uridylyltransferase (irreversible), EC 2.7.7.64, 2.7.7.9
   D-Glucose 1-phosphate + H+ + UTP → Diphosphate + UDPglucose  (cytosol)